1897032.0 (lanl/friendlyNets): Methane metabolism
Organism: Firmicutes bacterium CAG:24053_14
4 reactions and 3 genes.
The model file names no subsystems; reactions are grouped by the subsystem or pathway that their identifiers have in BiGG, VMH, KEGG or MetaCyc, so a group may be only a fragment of its pathway.

1. S-(hydroxymethyl)glutathione synthase, EC 4.4.1.22
   GSH + Formaldehyde ⇌ S-(Hydroxymethyl)glutathione  (cytosol)

2. ATP:D-fructose-6-phosphate 1-phosphotransferase, EC 2.7.1.11
   D-fructose-6-phosphate + ATP → D-fructose-1,6-bisphosphate + ADP + H+  (cytosol)
   Genes: OLA42895.1

3. D-Fructose-1,6-bisphosphate 1-phosphohydrolase, EC 3.1.3.11
   H2O + D-fructose-1,6-bisphosphate → Phosphate + D-fructose-6-phosphate  (cytosol)
   Genes: OLA39955.1

4. D-fructose-1,6-bisphosphate D-glyceraldehyde-3-phosphate-lyase (glycerone-phosphate-forming), EC 4.1.2.13
   D-fructose-1,6-bisphosphate ⇌ Glycerone-phosphate + Glyceraldehyde3-phosphate  (cytosol)
   Genes: OLA43299.1